flavin biosynthesis III (fungi) in an organism or community that the file does not name
Subsystem of agita_genomic (mishakula-group/Dechloromonas_agitata_GSM), a genome-scale metabolic model of an organism or community that the file does not name. It holds 7 reactions and 5 genes.

reaction | equation | compartment | EC | gene rule | PMID
ATP:riboflavin 5'-phosphotransferase | ATP-c0 + Riboflavin-c0 => H+-c0 + ADP-c0 + FMN-c0 | cytosol | 2.7.1.26 | NZ_KI912532_1_2066535_2067404 | -
ATP:FMN adenylyltransferase | ATP-c0 + FMN-c0 <=> PPi-c0 + FAD-c0 | cytosol | 2.7.7.2 | NZ_KI912532_1_2066535_2067404 | -
2,5-Diamino-6-hydroxy-4-(5-phosphoribosylamino)-pyrimidine 2-aminohydrolase | H2O-c0 + H+-c0 + 2,5-Diamino-6-(5'-phosphoribosylamino)-4-pyrimidineone => NH3-c0 + 5-Amino-6--5-phosphoribosylaminouracil-c0 | cytosol | 3.5.4.26 | NZ_KI912532_1_1530982_1532043 | -
5-amino-6-(D-ribitylamino)uracil butanedionetransferase | 4--1-D-Ribitylamino-5-aminouracil-c0 + 3-4-dihydroxy-2-butanone4-phosphate-c0 <=> 2 H2O-c0 + Phosphate-c0 + H+-c0 + 6-7-Dimethyl-8--1-D-ribityllumazine-c0 | cytosol | 2.5.1.78 | NZ_KI912532_1_1344945_1344478 | -
GTP 7,8-8,9-dihydrolase (diphosphate-forming) | 3 H2O-c0 + GTP-c0 => PPi-c0 + 3 H+-c0 + Formate-c0 + 2,5-Diamino-6-(5'-phosphoribosylamino)-4-pyrimidineone | cytosol | 3.5.4.25 | NZ_KI912532_1_1346040_1344955 | -
2,5-diamino-6-ribitylamino-4(3H)-pyrimidinone 5'-phosphate deaminase | H2O-c0 + H+-c0 + 2,5-diamino-6-ribitylamino-4(3H)-pyrimidinone 5'-phosphate => NH3-c0 + 5-Amino-6--5-phosphoribitylaminouracil-c0 | cytosol | 3.5.4.26 | NZ_KI912532_1_1530982_1532043 | -
D-ribulose 5-phosphate formate-lyase (L-3,4-dihydroxybutan-2-one 4-phosphate-forming) | D-Ribulose5-phosphate-c0 => H+-c0 + Formate-c0 + 3-4-dihydroxy-2-butanone4-phosphate-c0 | cytosol | 4.1.99.12 | NZ_KI912532_1_1346040_1344982 | -